Reactions with no subsystem in Escherichia coli O16:H48 (genome 2605619.6) (part 3 of 4)
Subsystem of BiGGr 2605619_6, a genome-scale metabolic model of Escherichia coli O16:H48 (genome 2605619.6). It holds 579 reactions and 265 genes.

reaction | equation | compartment | EC | gene rule | PMID
Glucosyltransferase I (LPS O16 antigen biosynthesis) | O-acetyl-rhamanosyl-N-acetylglucosamyl-undecaprenyl diphosphate + UDP-alpha-D-glucose(2-) -> Glucosyl-O-acetyl-rhamanosyl-N-acetylglucosamyl-undecaprenyl diphosphate + hydron + UDP(3-) | cytosol | - | KBFNKLDD_01679 | -
Galactofuranosyltransferase (LPS O16 antigen biosynthesis) | Glucosyl-O-acetyl-rhamanosyl-N-acetylglucosamyl-undecaprenyl diphosphate + UDP-alpha-D-galactofuranose(2-) -> Galactofuranosyl-glucosyl-O-acetyl-rhamanosyl-N-acetylglucosamyl-undecaprenyl diphosphate + hydron + UDP(3-) | cytosol | - | KBFNKLDD_01677 | -
Glucosyltransferase II (LPS O16 antigen biosynthesis) | Galactofuranosyl-glucosyl-O-acetyl-rhamanosyl-N-acetylglucosamyl-undecaprenyl diphosphate + UDP-alpha-D-glucose(2-) -> hydron + O16 antigen undecaprenyl diphosphate + UDP(3-) | cytosol | - | - | -
Poly-?-1,6-N-acetyl-D-glucosamine synthase | Poly-?-1,6-N-acetyl-D-glucosamine + UDP(3-) <-> UDP-N-acetyl-alpha-D-glucosamine(2-) | cytosol | - | KBFNKLDD_02700 and KBFNKLDD_02699 | -
acetyl-CoA:L-phenylalanine N-acetyltransferase | acetyl-CoA(4-) + L-phenylalanine zwitterion -> Ecoli_panGEMs__C03519 + coenzyme A(4-) | cytosol | - | KBFNKLDD_00275 | -
Acylphosphatase (C14:0) | H2O + Tetradecanoyl-phosphate (n-C14:0) -> 2 hydron + phosphate + tetradecanoate | cytosol | - | KBFNKLDD_02754 | -
2-acyl-glycerophospho-ethanolamine acyltransferase (n-C14:0) | PE(0:0/14:0) + ATP(4-) + tetradecanoate -> adenosine 5'-monophosphate(2-) + Phosphatidylethanolamine (ditetradecanoyl, n-C14:0) + diphosphate(3-) | cytosol | - | KBFNKLDD_00874 | -
2-acyl-glycerophospho-glycerol acyltransferase (n-C14:0) | 2-Acyl-sn-glycero-3-phosphoglycerol (n-C14:0) + ATP(4-) + tetradecanoate -> adenosine 5'-monophosphate(2-) + Phosphatidylglycerol (ditetradecanoyl, n-C14:0) + diphosphate(3-) | cytosol | - | KBFNKLDD_00874 | -
Lysophospholipase L2 (acyltransferase, 2-acyl-glycerophosphoglycerol, n-C14:0) | 2-Acyl-sn-glycero-3-phosphoglycerol (n-C14:0) + Phosphatidylglycerol (ditetradecanoyl, n-C14:0) -> Acyl phosphatidylglycerol (n-C14:0) + sn-glycero-3-phosphoglycerol(1-) | cytosol | - | KBFNKLDD_04350 | -
Lysophospholipase L2 (acyltransferase, 2-acyl-glycerophosphoethanolamine, n-C14:0) | PE(0:0/14:0) + Phosphatidylglycerol (ditetradecanoyl, n-C14:0) -> Acyl phosphatidylglycerol (n-C14:0) + glycerophosphatidylethanolamine | cytosol | - | KBFNKLDD_04350 | -
SUF Cysteine desulfuration | L-cysteine zwitterion + SufSE sulfur acceptor complex -> L-alanine + SufSE with bound sulfur | cytosol | - | KBFNKLDD_02032 and KBFNKLDD_02033 | -
Ferrichrome reductase | FADH2(2-) + 2 Ferrichrome -> FAD + 2 iron(2+) + 2 Ferrichrome minus Fe(III) + 2 hydron | cytosol | - | - | -
Aerobactin reductase | 2 Aerobactin + FADH2(2-) -> 2 aerobactinate(3-) + FAD + 2 iron(2+) + 2 hydron | cytosol | - | - | -
Ferroxamine reductase | FADH2(2-) + 2 Generic ferrioxamine-Fe-III -> FAD + 2 iron(2+) + 2 Ferroxamine minus Fe(3) + 2 hydron | cytosol | - | KBFNKLDD_03793 | -
Fe(III)hydroxamate reductase | FADH2(2-) + 2 Fe(III)hydroxamate -> FAD + 2 iron(2+) + 2 Fe(III)hydoxamate, unloaded + 2 hydron | cytosol | - | - | -
Coprogen(Fe(III)) reductase | 2 Coprogen + FADH2(2-) -> 2 Coprogen unloaded (no Fe(III)) + FAD + 2 iron(2+) + 2 hydron | cytosol | - | - | -
Acyl-CoA dehydrogenase (hexadecanoyl-CoA) | FAD + palmitoyl-CoA(4-) <-> FADH2(2-) + (E)-hexadec-2-enoyl-CoA(4-) | cytosol | - | KBFNKLDD_03537 | -
Acyl-CoA dehydrogenase (octadecanoyl-CoA) | FAD + stearoyl-CoA(4-) <-> FADH2(2-) + trans-2-octadecenoyl-CoA(4-) | cytosol | - | KBFNKLDD_03537 | -
Acyl-CoA dehydrogenase (dodecanoyl-CoA) | lauroyl-CoA(4-) + FAD <-> trans-dodec-2-enoyl-CoA(4-) + FADH2(2-) | cytosol | - | KBFNKLDD_03537 | -
Acyl-CoA dehydrogenase (octanoyl-CoA) | FAD + octanoyl-CoA(4-) <-> FADH2(2-) + trans-oct-2-enoyl-CoA(4-) | cytosol | - | KBFNKLDD_03537 | -
Acyl-CoA dehydrogenase (hexanoyl-CoA) | FAD + hexanoyl-CoA(4-) <-> FADH2(2-) + trans-hex-2-enoyl-CoA(4-) | cytosol | - | KBFNKLDD_03537 | -
Acyl-CoA dehydrogenase (decanoyl-CoA) | decanoyl-CoA(4-) + FAD <-> trans-dec-2-enoyl-CoA(4-) + FADH2(2-) | cytosol | - | KBFNKLDD_03537 | -
Acyl-CoA dehydrogenase (tetradecanoyl-CoA) | FAD + myristoyl-CoA(4-) <-> FADH2(2-) + trans-tetradec-2-enoyl-CoA(4-) | cytosol | - | KBFNKLDD_03537 | -
Acyl-CoA dehydrogenase (butanoyl-CoA) | crotonoyl-CoA(4-) + FADH2(2-) -> butyryl-CoA(4-) + FAD | cytosol | - | KBFNKLDD_02017 | -
Acyl-CoA dehydrogenase (butanoyl-CoA) | butyryl-CoA(4-) + FAD -> crotonoyl-CoA(4-) + FADH2(2-) | cytosol | - | KBFNKLDD_03537 | -
Acylphosphatase (C18:0) | H2O + Octadecanoyl-phosphate (n-C18:0) -> 2 hydron + octadecanoate + phosphate | cytosol | - | KBFNKLDD_02754 | -
2-acyl-glycerophospho-glycerol acyltransferase (n-C18:0) | 2-Acyl-sn-glycero-3-phosphoglycerol (n-C18:0) + ATP(4-) + octadecanoate -> adenosine 5'-monophosphate(2-) + Phosphatidylglycerol (dioctadecanoyl, n-C18:0) + diphosphate(3-) | cytosol | - | KBFNKLDD_00874 | -
Phosphatidylglycerol synthase (n-C14:1) | CDP-1,2-ditetradec-7-enoylglycerol + sn-glycerol 3-phosphate(2-) -> cytidine 5'-monophosphate(2-) + hydron + Phosphatidylglycerophosphate (ditetradec-7-enoyl, n-C14:1) | cytosol | - | KBFNKLDD_01796 | -
Phosphatidylglycerol phosphate phosphatase (n-C14:1) | H2O + Phosphatidylglycerophosphate (ditetradec-7-enoyl, n-C14:1) -> Phosphatidylglycerol (ditetradec-7-enoyl, n-C14:1) + phosphate | cytosol | - | KBFNKLDD_03370 or KBFNKLDD_02440 | -
Phosphatidylserine syntase (n-C14:1) | CDP-1,2-ditetradec-7-enoylglycerol + L-serine -> cytidine 5'-monophosphate(2-) + hydron + Phosphatidylserine (ditetradec-7-enoyl, n-C14:1) | cytosol | - | KBFNKLDD_01122 | -
Phosphatidylserine syntase (n-C18:0) | CDP-1,2-dioctadecanoylglycerol + L-serine -> cytidine 5'-monophosphate(2-) + hydron + Phosphatidylserine (dioctadecanoyl, n-C18:0) | cytosol | - | KBFNKLDD_01122 | -
CDP-Diacylglycerol pyrophostatase (n-C18:0) | CDP-1,2-dioctadecanoylglycerol + H2O -> cytidine 5'-monophosphate(2-) + 2 hydron + 1,2-dioctadecanoyl-sn-glycerol 3-phosphate | cytosol | - | KBFNKLDD_04256 | -
Phosphatidate phosphatase (n-C18:0) | H2O + 1,2-dioctadecanoyl-sn-glycerol 3-phosphate -> 1,2-dioctadecanoyl-sn-glycerol + phosphate | cytosol | - | KBFNKLDD_02440 | -
Diacylglycerol kinase (n-C18:0) | 1,2-dioctadecanoyl-sn-glycerol + ATP(4-) -> ADP(3-) + hydron + 1,2-dioctadecanoyl-sn-glycerol 3-phosphate | cytosol | - | KBFNKLDD_04128 | -
CDP-Diacylglycerol pyrophostatase (n-C14:0) | CDP-1,2-ditetradecanoylglycerol + H2O -> cytidine 5'-monophosphate(2-) + 2 hydron + 1,2-dimyrsitoylphosphatidate(2-) | cytosol | - | KBFNKLDD_04256 | -
Phosphatidylglycerol synthase (n-C14:0) | CDP-1,2-ditetradecanoylglycerol + sn-glycerol 3-phosphate(2-) -> cytidine 5'-monophosphate(2-) + hydron + Phosphatidylglycerophosphate (ditetradecanoyl, n-C14:0) | cytosol | - | KBFNKLDD_01796 | -
Phosphatidylglycerol phosphate phosphatase (n-C14:0) | H2O + Phosphatidylglycerophosphate (ditetradecanoyl, n-C14:0) -> Phosphatidylglycerol (ditetradecanoyl, n-C14:0) + phosphate | cytosol | - | KBFNKLDD_03370 or KBFNKLDD_02440 | -
Lipid A disaccaride synthase | lipid X(2-) + UDP-2,3-bis(3-hydroxytetradecanoyl)glucosamine -> hydron + 2,3,2',3'-tetrakis(3-hydroxytetradecanoyl)-alpha-D-glucosaminyl-1,6-beta-D-glucosamine 1-phosphate(2-) + UDP(3-) | cytosol | - | KBFNKLDD_03578 | -
3-hydroxyacyl-[acyl-carrier-protein] dehydratase (n-C14:0) | (R)-3-Hydroxytetradecanoyl-[acyl-carrier protein] -> H2O + Trans-Tetradec-2-enoyl-[acyl-carrier protein] | cytosol | - | KBFNKLDD_02768 or KBFNKLDD_03580 | -
Phosphatidylglycerol synthase (n-C18:1) | CDP-1,2-dioctadec-11-enoylglycerol + sn-glycerol 3-phosphate(2-) -> cytidine 5'-monophosphate(2-) + hydron + Phosphatidylglycerophosphate (dioctadec-11-enoyl, n-C18:1) | cytosol | - | KBFNKLDD_01796 | -
Phosphatidylglycerol phosphate phosphatase (n-C18:1) | H2O + Phosphatidylglycerophosphate (dioctadec-11-enoyl, n-C18:1) -> Phosphatidylglycerol (dioctadec-11-enoyl, n-C18:1) + phosphate | cytosol | - | KBFNKLDD_02440 or KBFNKLDD_03370 | -
Lysophospholipase L2 (acyltransferase, 2-acyl-glycerophosphoglycerol, n-C18:1) | 2-Acyl-sn-glycero-3-phosphoglycerol (n-C18:1) + Phosphatidylglycerol (dioctadec-11-enoyl, n-C18:1) -> Acyl phosphatidylglycerol (n-C18:1) + sn-glycero-3-phosphoglycerol(1-) | cytosol | - | KBFNKLDD_04350 | -
Lysophospholipase L2 (acyltransferase, 2-acyl-glycerophosphoethanolamine, n-C18:1) | 2-Acyl-sn-glycero-3-phosphoethanolamine (n-C18:1) + Phosphatidylglycerol (dioctadec-11-enoyl, n-C18:1) -> Acyl phosphatidylglycerol (n-C18:1) + glycerophosphatidylethanolamine | cytosol | - | KBFNKLDD_04350 | -
Cyclopropane fatty acid synthase (Phosphatidylglycerol, n-C18:0) | 2 (S)-S-adenosyl-L-methionine + Phosphatidylglycerol (dioctadec-11-enoyl, n-C18:1) -> 2 S-adenosyl-L-homocysteine zwitterion + Cyclopropane phosphatidylglycerol (dioctadec-11,12-cyclo-anoyl, n-C18:0 cyclo) + 2 hydron | cytosol | - | KBFNKLDD_02051 | -
Phosphatidylserine syntase (n-C18:1) | CDP-1,2-dioctadec-11-enoylglycerol + L-serine -> cytidine 5'-monophosphate(2-) + hydron + Phosphatidylserine (dioctadec-11-enoyl, n-C18:1) | cytosol | - | KBFNKLDD_01122 | -
Ribonucleoside-diphosphate reductase (GDP) (glutaredoxin) | GDP(3-) + Glutaredoxin (reduced) -> dGDP(3-) + Glutaredoxin (oxidized) + H2O | cytosol | - | (KBFNKLDD_02873 and KBFNKLDD_01039 and KBFNKLDD_01038) or (KBFNKLDD_01039 and KBFNKLDD_01038 and KBFNKLDD_02660) or (KBFNKLDD_01039 and KBFNKLDD_01038 and KBFNKLDD_02059) or (KBFNKLDD_01039 and KBFNKLDD_01038 and KBFNKLDD_00096) | -
Phosphatidylserine syntase (n-C16:1) | CDP-1,2-dihexadec-9-enoylglycerol + L-serine -> cytidine 5'-monophosphate(2-) + hydron + Phosphatidylserine (dihexadec-9-enoyl, n-C16:1) | cytosol | - | KBFNKLDD_01122 | -
Phosphatidylglycerol synthase (n-C16:1) | CDP-1,2-dihexadec-9-enoylglycerol + sn-glycerol 3-phosphate(2-) -> cytidine 5'-monophosphate(2-) + hydron + Phosphatidylglycerophosphate (dihexadec-9-enoyl, n-C16:1) | cytosol | - | KBFNKLDD_01796 | -
Phosphatidylglycerol phosphate phosphatase (n-C16:1) | H2O + Phosphatidylglycerophosphate (dihexadec-9-enoyl, n-C16:1) -> Phosphatidylglycerol (dihexadec-9-enoyl, n-C16:1) + phosphate | cytosol | - | KBFNKLDD_03370 or KBFNKLDD_02440 | -
FMNH2-dependent monooxygenase (butanesulfonate) | butane-1-sulfonate + FMNH2(2-) + dioxygen -> butanal + FMN + H2O + hydron + sulfite | cytosol | - | KBFNKLDD_02787 | -
Fe(III)hydroxamate reductase | 2 Fe(III)hydroxamate + FMNH2(2-) -> 2 iron(2+) + 2 Fe(III)hydoxamate, unloaded + FMN + 2 hydron | cytosol | - | - | -
FMNH2-dependent monooxygenase (sulfoacetate) | FMNH2(2-) + dioxygen + sulfonatoacetate -> FMN + glyoxylate + H2O + hydron + sulfite | cytosol | - | KBFNKLDD_02787 | -
Ferrichrome reductase | 2 Ferrichrome + FMNH2(2-) -> 2 iron(2+) + 2 Ferrichrome minus Fe(III) + FMN + 2 hydron | cytosol | - | - | -
Aerobactin reductase | 2 Aerobactin + FMNH2(2-) -> 2 aerobactinate(3-) + 2 iron(2+) + FMN + 2 hydron | cytosol | - | - | -
Ferroxamine reductase | 2 Generic ferrioxamine-Fe-III + FMNH2(2-) -> 2 iron(2+) + 2 Ferroxamine minus Fe(3) + FMN + 2 hydron | cytosol | - | KBFNKLDD_03793 | -
Fe-enterobactin reduction (Fe(III)-unloading) | 2 Fe-enterobactin + FMNH2(2-) -> 2 enterobactin + 2 iron(2+) + FMN + 2 hydron | cytosol | - | - | -
FMNH2-dependent monooxygenase (methanesulfonate) | FMNH2(2-) + methanesulfonate + dioxygen -> formaldehyde + FMN + H2O + hydron + sulfite | cytosol | - | KBFNKLDD_02787 | -
Coprogen(Fe(III)) reductase | 2 Coprogen + FMNH2(2-) -> 2 Coprogen unloaded (no Fe(III)) + 2 iron(2+) + FMN + 2 hydron | cytosol | - | - | -
Dihydroneopterin aldolase reversible | Dihydroneopterin <-> 2-amino-6-(hydroxymethyl)-7,8-dihydropteridin-4-ol + (Z)-1,2-ethenediol | cytosol | - | KBFNKLDD_00659 | -
CDP-Diacylglycerol pyrophostatase (n-C12:0) | CDP-1,2-didodecanoylglycerol + H2O -> cytidine 5'-monophosphate(2-) + 2 hydron + 1,2-didodecanoyl-sn-glycerol 3-phosphate | cytosol | - | KBFNKLDD_04256 | -
Phosphatidylserine syntase (n-C12:0) | CDP-1,2-didodecanoylglycerol + L-serine -> cytidine 5'-monophosphate(2-) + hydron + Phosphatidylserine (didodecanoyl, n-C12:0) | cytosol | - | KBFNKLDD_01122 | -
Acyl-phosphate:glycerol-3-phosphate acyltransferase (C18:1) | sn-glycerol 3-phosphate(2-) + Octadecanoyl-phosphate (n-C18:1) -> 1-octadec-11-enoyl-sn-glycerol 3-phosphate + hydron + phosphate | cytosol | - | KBFNKLDD_00658 | -
Acylphosphatase (C18:1) | H2O + Octadecanoyl-phosphate (n-C18:1) -> 2 hydron + oleate + phosphate | cytosol | - | KBFNKLDD_02754 | -
2-acyl-glycerophospho-glycerol acyltransferase (n-C18:1) | 2-Acyl-sn-glycero-3-phosphoglycerol (n-C18:1) + ATP(4-) + oleate -> adenosine 5'-monophosphate(2-) + Phosphatidylglycerol (dioctadec-11-enoyl, n-C18:1) + diphosphate(3-) | cytosol | - | KBFNKLDD_00874 | -
2-acyl-glycerophospho-ethanolamine acyltransferase (n-C18:1) | 2-Acyl-sn-glycero-3-phosphoethanolamine (n-C18:1) + ATP(4-) + oleate -> adenosine 5'-monophosphate(2-) + Phosphatidylethanolamine (dioctadec-11-enoyl, n-C18:1) + diphosphate(3-) | cytosol | - | KBFNKLDD_00874 | -
L-methionine-S-oxide reductase | L-methionine (S)-S-oxide + Reduced thioredoxin -> H2O + L-methionine + Oxidized thioredoxin | cytosol | - | (KBFNKLDD_01125 and KBFNKLDD_03945) or (KBFNKLDD_04394 and KBFNKLDD_03945) or (KBFNKLDD_00159 and KBFNKLDD_01125) or (KBFNKLDD_00159 and KBFNKLDD_04394) | -
L-methionine-R-sulfoxide reductase | L-methionine (R)-S-oxide + Reduced thioredoxin -> H2O + L-methionine + Oxidized thioredoxin | cytosol | - | (KBFNKLDD_01125 and KBFNKLDD_01933) or (KBFNKLDD_04394 and KBFNKLDD_01933) or (KBFNKLDD_01877 and KBFNKLDD_04394) or (KBFNKLDD_01877 and KBFNKLDD_01125) | -
Ribonucleoside-diphosphate reductase (GDP) | GDP(3-) + Reduced thioredoxin -> dGDP(3-) + H2O + Oxidized thioredoxin | cytosol | - | (KBFNKLDD_04394 and KBFNKLDD_01474 and KBFNKLDD_01473) or (KBFNKLDD_01125 and KBFNKLDD_01474 and KBFNKLDD_01473) | -
Hydrogen peroxide reductase (thioredoxin) | hydrogen peroxide + Reduced thioredoxin -> 2 H2O + Oxidized thioredoxin | cytosol | - | (KBFNKLDD_04394 and KBFNKLDD_01228) or KBFNKLDD_02001 or (KBFNKLDD_01125 and KBFNKLDD_01228) | -
DsbD reductase | Fused thiol:disulfide interchange protein (oxidized) + Reduced thioredoxin -> Fused thiol:disulfide interchange protein (reduced) + Oxidized thioredoxin | cytosol | - | (KBFNKLDD_01125 and KBFNKLDD_04030) or (KBFNKLDD_04394 and KBFNKLDD_04030) | -
Heme O synthase | 2-trans,6-trans-farnesyl diphosphate(3-) + H2O + ferroheme b(2-) -> ferroheme o(2-) + diphosphate(3-) | cytosol | - | KBFNKLDD_03360 | -
isochorismate synthase | chorismate(2-) -> isochorismate(2-) | cytosol | - | KBFNKLDD_03190 | -
Dihydroneopterin monophosphate dephosphorylase | 7,8-dihydroneopterin 3'-phosphate(2-) + H2O -> Dihydroneopterin + phosphate | cytosol | - | - | -
Dihydroneopterin epimerase | Dihydroneopterin <-> 7,8-dihydromonapterin | cytosol | - | KBFNKLDD_00659 | -
Cyanide sulfurtransferase | hydrogen cyanide + Thiosulfate -> hydron + sulfite + thiocyanate | cytosol | - | KBFNKLDD_00290 or KBFNKLDD_01046 or KBFNKLDD_01186 | -
GDP-D-mannose dehydratase | GDP-alpha-D-mannose(2-) -> Ecoli_panGEMs__gdpofuc_DUP1 + H2O | cytosol | - | KBFNKLDD_01658 | -
GDP-4-dehydro-6-deoxy-D-mannose epimerase | Ecoli_panGEMs__gdpofuc_DUP1 -> GDP-4-dehydro-6-deoxy-alpha-D-mannose(2-) | cytosol | - | KBFNKLDD_01659 | -
glutaminase | L-glutamine + H2O -> L-glutamate(1-) + ammonium | cytosol | - | KBFNKLDD_03303 or KBFNKLDD_02191 | -
DTDP-4-amino-4,6-dideoxy-D-glucose transaminase | dTDP-4-dehydro-6-deoxy-alpha-D-glucose(2-) + L-glutamate(1-) -> 2-oxoglutarate(2-) + DTDP-4-amino-4,6-dideoxy-D-galactose | cytosol | - | KBFNKLDD_04384 | -
L-ascorbate 6-phosphate lactonase | L-ascorbate-6-phosphate + H2O -> 3-dehydro-L-gulonate 6-phosphate + hydron | cytosol | - | KBFNKLDD_03972 | -
Phosphonate hydrogenase (periplasm) | H2O + hydrogenphosphite -> dihydrogen + phosphate | periplasm | - | KBFNKLDD_03403 | -
Cyanide sulfurtransferase (periplasmic) | hydrogen cyanide + Thiosulfate -> hydron + sulfite + thiocyanate | periplasm | - | KBFNKLDD_02410 | -
superoxide dismutase | 2 hydron + 2 superoxide -> hydrogen peroxide + dioxygen | periplasm | 1.15.1.1 | KBFNKLDD_02067 | -
Core oligosaccharide lipid A:hexadecanoate transferase (n-C16:0) (extracellular membrane) | Core oligosaccharide lipid A + hydron + hexadecanoate -> H2O + Hepta-acylated core oligosaccharide lipid A (E. coli) | extracellular space | - | KBFNKLDD_03160 | -
Lipid A:hexadecanoate transferase (n-C16:0) (extracellular membrane) | hydron + hexadecanoate + (Kdo)2-lipid A(6-) (E. coli) -> H2O + Hepta-acylated KDO(2)-lipid (A) | extracellular space | - | KBFNKLDD_03160 | -
Enterobacterial common antigen polymerase (periplasm) | 2 alpha-D-FucNAc4-(1->4)-beta-D-ManNAcA-(1->4)-D-GlcNAc-undecaprenyl diphosphate(3-) -> (enterobacterial common antigen)x2 undecaprenyl-diphosphate + hydron + ditrans,polycis-undecaprenyl diphosphate(3-) | periplasm | - | KBFNKLDD_04390 and KBFNKLDD_04381 | -
Enterobacterial common antigen polymerase (periplasm) | (enterobacterial common antigen)x2 undecaprenyl-diphosphate + alpha-D-FucNAc4-(1->4)-beta-D-ManNAcA-(1->4)-D-GlcNAc-undecaprenyl diphosphate(3-) -> (enterobacterial common antigen)x3 undecaprenyl-diphosphate + hydron + ditrans,polycis-undecaprenyl diphosphate(3-) | periplasm | - | KBFNKLDD_04390 and KBFNKLDD_04381 | -
Enterobacterial common antigen polymerase (periplasm) | (enterobacterial common antigen)x3 undecaprenyl-diphosphate + alpha-D-FucNAc4-(1->4)-beta-D-ManNAcA-(1->4)-D-GlcNAc-undecaprenyl diphosphate(3-) -> (enterobacterial common antigen)x4 undecaprenyl-diphosphate + hydron + ditrans,polycis-undecaprenyl diphosphate(3-) | periplasm | - | KBFNKLDD_04390 and KBFNKLDD_04381 | -
Enterobacterial common antigen (x4) O-antigen ligase (periplasm) | Core oligosaccharide lipid A + (enterobacterial common antigen)x4 undecaprenyl-diphosphate -> (enterobacterial common antigen)x4 core oligosaccharide lipid A + hydron + ditrans,polycis-undecaprenyl diphosphate(3-) | periplasm | - | KBFNKLDD_00084 | -
Lipid A core kinase (periplasm) | Core oligosaccharide lipid A + ditrans,polycis-undecaprenyl diphosphate(3-) -> Core oligosaccharide lipid A diphosphate + ditrans,polycis-undecaprenyl phosphate(2-) | periplasm | - | KBFNKLDD_01534 | -
Fe(III)hydroxamate reductase | 2 Fe(III)hydroxamate + 1,5-dihydroriboflavin -> 2 iron(2+) + 2 Fe(III)hydoxamate, unloaded + 2 hydron + riboflavin | cytosol | - | - | -
Fe-enterobactin reduction (Fe(III)-unloading) | 2 Fe-enterobactin + 1,5-dihydroriboflavin -> 2 enterobactin + 2 iron(2+) + 2 hydron + riboflavin | cytosol | - | - | -
4-amino-4-deoxy-L-arabinotransferase (LPS lipid A modification, periplasmic face of membrane)) | Core oligosaccharide lipid A + Undecaprenyl phosphate-4-amino-4-deoxy-L-arabinose -> 4-Amino-4-deoxy-L-arabinose modified core oligosaccharide lipid A + ditrans,polycis-undecaprenyl phosphate(2-) | periplasm | - | KBFNKLDD_01450 | -
N-Acetyl-D-glucosamine(anhydrous)N-Acetylmuramyl-tetrapeptide amidase | N-Acetyl-D-glucosamine(anhydrous)N-Acetylmuramyl-tetrapeptide + H2O -> L-alanine-D-glutamate-meso-2,6-diaminoheptanedioate-D-alanine + N-Acetyl-D-glucosamine(anhydrous)N-Acetylmuramic acid | cytosol | - | KBFNKLDD_03651 | -
Tetrapeptide L,D-carboxypeptidase | L-alanine-D-glutamate-meso-2,6-diaminoheptanedioate-D-alanine + H2O -> L-alanine-D-glutamate-meso-2,6-diaminoheptanedioate + D-alanine | cytosol | - | KBFNKLDD_02533 | -
L-alanyl-gamma-D-glutamyl-meso-diaminopimelate hydrolase | L-alanine-D-glutamate-meso-2,6-diaminoheptanedioate + H2O -> meso-2,6-diaminopimelic acid dizwitterion + L-alanyl-D-glutamate(1-) | cytosol | - | KBFNKLDD_02392 | -
UDP-N-acetylmuramate:L-alanyl-gamma-D-glutamyl-meso-diaminopimelate ligase | L-alanine-D-glutamate-meso-2,6-diaminoheptanedioate + ATP(4-) + UDP-N-acetyl-alpha-D-muramate(3-) -> ADP(3-) + hydron + phosphate + UDP-N-acetyl-alpha-D-muramoyl-L-alanyl-D-gamma-glutamyl-meso-2,6-diaminoheptanedioate(4-) | cytosol | - | KBFNKLDD_03933 | -
D-Amino acid dehydrogenase | D-alanine + FAD + H2O -> FADH2(2-) + ammonium + pyruvate | cytosol | - | KBFNKLDD_02537 | -
UDP-N-acetylmuramate:L-alanyl-gamma-D-glutamyl-meso-diaminopimelate-D-alanine ligase | L-alanine-D-glutamate-meso-2,6-diaminoheptanedioate-D-alanine + ATP(4-) + UDP-N-acetyl-alpha-D-muramate(3-) -> ADP(3-) + hydron + phosphate + UDP-N-acetylmuramoyl-L-alanyl-D-gamma-glutamyl-meso-2,6-diaminopimelate-D-alanine | cytosol | - | KBFNKLDD_03933 | -
UDP-N-acetylmuramoyl-L-alanyl-D-gamma-glutamyl-meso-2,6-diaminopimelate-D-alanine L,D-carboxypeptidase | H2O + UDP-N-acetylmuramoyl-L-alanyl-D-gamma-glutamyl-meso-2,6-diaminopimelate-D-alanine -> D-alanine + UDP-N-acetyl-alpha-D-muramoyl-L-alanyl-D-gamma-glutamyl-meso-2,6-diaminoheptanedioate(4-) | cytosol | - | KBFNKLDD_02533 | -
N-Acetyl-D-glucosamine(anhydrous)N-Acetylmuramyl beta -1,4-N-acetylglucosaminidase | N-Acetyl-D-glucosamine(anhydrous)N-Acetylmuramic acid + H2O -> N-acetyl-D-glucosamine + 1,6-anhydro-N-acetyl-beta-muramate | cytosol | - | KBFNKLDD_02617 | -
2,3-diaminopropionate amonnia lyase | 2,3-diaminopropionate + H2O -> 2 ammonium + pyruvate | cytosol | - | KBFNKLDD_00839 | -
Aerobactin reductase | 2 Aerobactin + 1,5-dihydroriboflavin -> 2 aerobactinate(3-) + 2 iron(2+) + 2 hydron + riboflavin | cytosol | - | - | -
Ferroxamine reductase | 2 Generic ferrioxamine-Fe-III + 1,5-dihydroriboflavin -> 2 iron(2+) + 2 Ferroxamine minus Fe(3) + 2 hydron + riboflavin | cytosol | - | KBFNKLDD_03793 | -
Ferrichrome reductase | 2 Ferrichrome + 1,5-dihydroriboflavin -> 2 iron(2+) + 2 Ferrichrome minus Fe(III) + 2 hydron + riboflavin | cytosol | - | - | -
Coprogen(Fe(III)) reductase | 2 Coprogen + 1,5-dihydroriboflavin -> 2 Coprogen unloaded (no Fe(III)) + 2 iron(2+) + 2 hydron + riboflavin | cytosol | - | - | -
Alpha-amylase | 1,4-alpha-D-glucan -> Maltohexaose | cytosol | - | KBFNKLDD_01781 | -
Alpha-amylase (periplasm) | 1,4-alpha-D-glucan -> Maltohexaose | periplasm | - | KBFNKLDD_00137 | -
O16 antigen polymerase (periplasm) | 2 O16 antigen undecaprenyl diphosphate -> hydron + (O16 antigen)x2 undecaprenyl diphosphate + ditrans,polycis-undecaprenyl diphosphate(3-) | periplasm | - | KBFNKLDD_01685 and KBFNKLDD_01676 | -
O16 antigen polymerase (periplasm) | (O16 antigen)x2 undecaprenyl diphosphate + O16 antigen undecaprenyl diphosphate -> hydron + (O16 antigen)x3 undecaprenyl diphosphate + ditrans,polycis-undecaprenyl diphosphate(3-) | periplasm | - | KBFNKLDD_01685 and KBFNKLDD_01676 | -
O16 antigen polymerase (periplasm) | (O16 antigen)x3 undecaprenyl diphosphate + O16 antigen undecaprenyl diphosphate -> hydron + (O16 antigen)x4 undecaprenyl diphosphate + ditrans,polycis-undecaprenyl diphosphate(3-) | periplasm | - | KBFNKLDD_01685 and KBFNKLDD_01676 | -
O16 anitgen (x4) ligase (periplasm) | Core oligosaccharide lipid A + (O16 antigen)x4 undecaprenyl diphosphate -> hydron + (O16 antigen)x4 core oligosaccharide lipid A + ditrans,polycis-undecaprenyl diphosphate(3-) | periplasm | - | KBFNKLDD_00084 | -
N-Acetyl-D-glucosamine(anhydrous)N-Acetylmuramyl-tetrapeptide L,D-carboxypeptidase | N-Acetyl-D-glucosamine(anhydrous)N-Acetylmuramyl-tetrapeptide + H2O -> D-alanine + N-Acetyl-D-glucosamine(anhydrous)N-Acetylmuramyl-tripeptide | cytosol | - | KBFNKLDD_02533 | -
N-Acetyl-D-glucosamine(anhydrous)N-Acetylmuramyl-tripeptide amidase | N-Acetyl-D-glucosamine(anhydrous)N-Acetylmuramyl-tripeptide + H2O -> L-alanine-D-glutamate-meso-2,6-diaminoheptanedioate + N-Acetyl-D-glucosamine(anhydrous)N-Acetylmuramic acid | cytosol | - | KBFNKLDD_03651 | -
N-Acetyl-D-glucosamine(anhydrous)N-Acetylmuramyl-tripeptide beta -1,4-N-acetylglucosaminidase | N-Acetyl-D-glucosamine(anhydrous)N-Acetylmuramyl-tripeptide + H2O -> N-acetyl-D-glucosamine + 1,6-anhydrous-N-Acetylmuramyl-tripeptide | cytosol | - | KBFNKLDD_02617 | -
Anhydrous-N-Acetylmuramyl-tripeptide amidase | 1,6-anhydrous-N-Acetylmuramyl-tripeptide + H2O -> L-alanine-D-glutamate-meso-2,6-diaminoheptanedioate + 1,6-anhydro-N-acetyl-beta-muramate | cytosol | - | KBFNKLDD_03651 | -
Selenophosphate synthase | ATP(4-) + H2O + selanide -> adenosine 5'-monophosphate(2-) + phosphate + Selenophosphate | cytosol | - | KBFNKLDD_01947 | -
selenophosphate:O-phospho-L-seryl-tRNASec selenium transferase | Ecoli_panGEMs__C16638 + H2O + Selenophosphate -> 2 phosphate + Ecoli_panGEMs__sectrna | cytosol | - | KBFNKLDD_00116 | -
Undecaprenyl phosphate-L-Ara4FN transferase | ditrans,polycis-undecaprenyl phosphate(2-) + UDP-4-deoxy-4-formamido-beta-L-arabinopyranose(2-) -> Undecaprenyl phosphate-4-amino-4-formyl-L-arabinose + UDP(3-) | cytosol | - | KBFNKLDD_01453 | -
Undecaprenyl phosphate-L-Ara4FN formylase | H2O + Undecaprenyl phosphate-4-amino-4-formyl-L-arabinose -> formate + Undecaprenyl phosphate-4-amino-4-deoxy-L-arabinose | cytosol | - | KBFNKLDD_01451 | -
Heptosyltransferase II (LPS core synthesis) | ADP-L-glycero-beta-D-manno-heptose(2-) + heptosyl-(KDO)2-lipid A(6-) -> ADP(3-) + hydron + Heptosyl-heptosyl-kdo2-lipidA | cytosol | - | KBFNKLDD_00086 | -
LPS heptose kinase I (LPS core synthesis) | ATP(4-) + Heptosyl-heptosyl-kdo2-lipidA -> ADP(3-) + hydron + Phospho-heptosyl-heptosyl-kdo2-lipidA | cytosol | - | KBFNKLDD_00076 | -
Heptosyltransferase III (LPS core synthesis) | ADP-L-glycero-beta-D-manno-heptose(2-) + Phospho-heptosyl-heptosyl-kdo2-lipidA -> ADP(3-) + hydron + Heptosyl-phospho-heptosyl-heptosyl-kdo2-lipidA | cytosol | - | KBFNKLDD_00074 | -
LPS heptose kinase II (LPS core synthesis) | ATP(4-) + Heptosyl-phospho-heptosyl-heptosyl-kdo2-lipidA -> ADP(3-) + hydron + Phospho-heptosyl-phospho-heptosyl-heptosyl-kdo2-lipidA | cytosol | - | KBFNKLDD_00081 | -
3-deoxy-D-manno-octulosonic acid transferase III (LPS core biosynthesis) | CMP-3-deoxy-beta-D-manno-octulosonate(2-) + Phospho-heptosyl-phospho-heptosyl-heptosyl-kdo2-lipidA -> cytidine 5'-monophosphate(2-) + hydron + Kdo-phospho-heptosyl-phospho-heptosyl-heptosyl-kdo2-lipidA | cytosol | - | KBFNKLDD_00082 | -
Rhamnosyltransferase I (LPS core biosynthesis) | dTDP-6-deoxy-beta-L-mannose(2-) + Kdo-phospho-heptosyl-phospho-heptosyl-heptosyl-kdo2-lipidA -> dTDP(3-) + hydron + Inner core oligosaccharide lipid A (E coli) | cytosol | - | KBFNKLDD_00077 | -
Glucosyltransferase I (LPS core synthesis) | Inner core oligosaccharide lipid A (E coli) + UDP-alpha-D-glucose(2-) -> Glucosyl-inner core oligosaccharide lipid A + hydron + UDP(3-) | cytosol | - | KBFNKLDD_00075 | -
Galactosyltransferase I (LPS core synthesis) | Glucosyl-inner core oligosaccharide lipid A + UDP-alpha-D-glucose(2-) -> Galactosyl-glucosyl-inner core oligosaccharide lipid A + hydron + UDP(3-) | cytosol | - | KBFNKLDD_00078 | -
Glucosyltransferase II (LPS core synthesis) | Galactosyl-glucosyl-inner core oligosaccharide lipid A + UDP-alpha-D-glucose(2-) -> Glucosyl-galactosyl-glucosyl-inner core oligosaccharide lipid A + hydron + UDP(3-) | cytosol | - | KBFNKLDD_00079 | -
Glucosyltransferase III (LPS core synthesis) | Glucosyl-galactosyl-glucosyl-inner core oligosaccharide lipid A + UDP-alpha-D-glucose(2-) -> Glucosyl-glucosyl-galactosyl-glucosyl-inner core oligosaccharide lipid A + hydron + UDP(3-) | cytosol | - | KBFNKLDD_00080 | -
Heptosyltransferase IV (LPS core synthesis) | ADP-L-glycero-beta-D-manno-heptose(2-) + Glucosyl-glucosyl-galactosyl-glucosyl-inner core oligosaccharide lipid A -> ADP(3-) + Core oligosaccharide lipid A + hydron | cytosol | - | KBFNKLDD_00083 | -
ATP maintenance requirement | ATP(4-) + H2O -> ADP(3-) + hydron + phosphate | cytosol | - | KBFNKLDD_03132 or KBFNKLDD_04003 | -
Phosphoribosylaminoimidazole synthase | ATP(4-) + 2-formamido-N(1)-(5-O-phosphonato-beta-D-ribosyl)acetamidine -> ADP(3-) + 5-amino-1-(5-phospho-D-ribosyl)imidazole + 2 hydron + phosphate | cytosol | - | KBFNKLDD_01209 | -
Phosphoribosylaminoimidazole carboxylase | 5-amino-1-(5-phospho-D-ribosyl)imidazole + ATP(4-) + hydrogencarbonate -> 5-carboxylatoamino-1-(5-O-phosphonato-D-ribosyl)imidazole(3-) + ADP(3-) + hydron + phosphate | cytosol | - | KBFNKLDD_03268 | -
Phospholipase A1 (phosphatidylethanolamine, n-C14:0) (periplasm) | H2O + Phosphatidylethanolamine (ditetradecanoyl, n-C14:0) -> PE(0:0/14:0) + hydron + tetradecanoate | periplasm | - | KBFNKLDD_04354 | -
Phospholipase A1 (phosphatidylethanolamine, n-C16:1) (periplasm) | H2O + Phosphatidylethanolamine (dihexadec-9enoyl, n-C16:1) -> 2-Acyl-sn-glycero-3-phosphoethanolamine (n-C16:1) + hydron + palmitoleate | periplasm | - | KBFNKLDD_04354 | -
Lysophospholipase L2 (2-acylglycerophosphoglycerol, n-C16:1) | 2-Acyl-sn-glycero-3-phosphoglycerol (n-C16:1) + H2O -> sn-glycero-3-phosphoglycerol(1-) + hydron + palmitoleate | cytosol | - | KBFNKLDD_04350 | -
Lysophospholipase L2 (2-acylglycerophosphoglycerol, n-C18:1) | 2-Acyl-sn-glycero-3-phosphoglycerol (n-C18:1) + H2O -> sn-glycero-3-phosphoglycerol(1-) + hydron + oleate | cytosol | - | KBFNKLDD_04350 | -
Lysophospholipase L2 (2-acylglycerophosphoethanolamine, n-C14:1) | 2-Acyl-sn-glycero-3-phosphoethanolamine (n-C14:1) + H2O -> glycerophosphatidylethanolamine + hydron + myristoleate | cytosol | - | KBFNKLDD_04350 | -
Lysophospholipase L2 (2-acylglycerophosphoethanolamine, n-C16:1) | 2-Acyl-sn-glycero-3-phosphoethanolamine (n-C16:1) + H2O -> glycerophosphatidylethanolamine + hydron + palmitoleate | cytosol | - | KBFNKLDD_04350 | -
Lysophospholipase L2 (2-acylglycerophosphoethanolamine, n-C18:1) | 2-Acyl-sn-glycero-3-phosphoethanolamine (n-C18:1) + H2O -> glycerophosphatidylethanolamine + hydron + oleate | cytosol | - | KBFNKLDD_04350 | -
Lysophospholipase L2 (2-acylglycerophosphoglycerol, n-C18:0) | 2-Acyl-sn-glycero-3-phosphoglycerol (n-C18:0) + H2O -> sn-glycero-3-phosphoglycerol(1-) + hydron + octadecanoate | cytosol | - | KBFNKLDD_04350 | -
Lysophospholipase L2 (2-acylglycerophosphoglycerol, n-C14:1) | 2-Acyl-sn-glycero-3-phosphoglycerol (n-C14:1) + H2O -> sn-glycero-3-phosphoglycerol(1-) + hydron + myristoleate | cytosol | - | KBFNKLDD_04350 | -
Phospholipase A1 (phosphatidylethanolamine, n-C12:0) (periplasm) | H2O + Phosphatidylethanolamine (didodecanoyl, n-C12:0) -> 2-Acyl-sn-glycero-3-phosphoethanolamine (n-C12:0) + dodecanoate + hydron | periplasm | - | KBFNKLDD_04354 | -
Apolipoprotein N-acyltransferase (phosphatidylethanolamine, periplasm) | Applipoprotein + 1,2-dihexadecanoyl-sn-glycero-3-phosphoethanolamine zwitterion -> 2-hexadecanoyl-sn-glycero-3-phosphoethanolamine zwitterion + Lipoprotein | periplasm | - | KBFNKLDD_02035 and KBFNKLDD_03125 | -
Phospholipase A1 (phosphatidylethanolamine, n-C18:1) (periplasm) | H2O + Phosphatidylethanolamine (dioctadec-11-enoyl, n-C18:1) -> 2-Acyl-sn-glycero-3-phosphoethanolamine (n-C18:1) + hydron + oleate | periplasm | - | KBFNKLDD_04354 | -
Phosphatidylglycerol phosphate phosphatase (periplasm, n-C14:0) | H2O + Phosphatidylglycerophosphate (ditetradecanoyl, n-C14:0) -> Phosphatidylglycerol (ditetradecanoyl, n-C14:0) + phosphate | periplasm | - | KBFNKLDD_03370 or KBFNKLDD_02440 | -
Phospholipase A1 (phosphatidylglycerol, n-C14:0) (periplasm) | H2O + Phosphatidylglycerol (ditetradecanoyl, n-C14:0) -> 2-Acyl-sn-glycero-3-phosphoglycerol (n-C14:0) + hydron + tetradecanoate | periplasm | - | KBFNKLDD_04354 | -
Phospholipase A2 (phosphatidylglycerol, n-C14:0) (periplasm) | H2O + Phosphatidylglycerol (ditetradecanoyl, n-C14:0) -> 1-tetradecanoyl-sn-glycero-3-phospho-(1'-sn-glycerol)(1-) + hydron + tetradecanoate | periplasm | - | KBFNKLDD_04354 | -
Cardiolipin synthase (periplasmic, n-C14:0) | 2 Phosphatidylglycerol (ditetradecanoyl, n-C14:0) <-> Cardiolipin (tetratetradecanoyl, n-C14:0) + glycerol | periplasm | - | KBFNKLDD_02471 or KBFNKLDD_02933 | -
Cardiolipin hydrolase (periplasm, n-C14:0) | Cardiolipin (tetratetradecanoyl, n-C14:0) + H2O -> hydron + 1,2-dimyrsitoylphosphatidate(2-) + Phosphatidylglycerol (ditetradecanoyl, n-C14:0) | periplasm | - | - | -
Phospholipase A2 (phosphatidate, n-C14:0) (periplasm) | H2O + 1,2-dimyrsitoylphosphatidate(2-) -> 1-tetradecanoyl-sn-glycerol 3-phosphate + hydron + tetradecanoate | periplasm | - | KBFNKLDD_04354 | -
Lysophospholipase L1 (2-acylglycerophosphotidate, n-C14:0) (periplasm) | 1-tetradecanoyl-sn-glycerol 3-phosphate + H2O -> sn-glycerol 3-phosphate(2-) + hydron + tetradecanoate | periplasm | - | KBFNKLDD_03294 | -
Phospholipase A1 (phosphatidate, n-C14:0) (periplasm) | H2O + 1,2-dimyrsitoylphosphatidate(2-) -> 2-tetradecanoyl-sn-glycerol 3-phosphate + tetradecanoate | periplasm | - | KBFNKLDD_04354 | -
Cardiolipin synthase (periplasmic, n-C18:0) | 2 Phosphatidylglycerol (dioctadecanoyl, n-C18:0) <-> Cardiolipin (tetraoctadecanoyl, n-C18:0) + glycerol | periplasm | - | KBFNKLDD_02471 or KBFNKLDD_02933 | -
Cardiolipin hydrolase (periplasm, n-C18:0) | Cardiolipin (tetraoctadecanoyl, n-C18:0) + H2O -> hydron + 1,2-dioctadecanoyl-sn-glycerol 3-phosphate + Phosphatidylglycerol (dioctadecanoyl, n-C18:0) | periplasm | - | - | -
Phosphatidate phosphatase (periplasmic, n-C18:0) | H2O + 1,2-dioctadecanoyl-sn-glycerol 3-phosphate -> 1,2-dioctadecanoyl-sn-glycerol + phosphate | periplasm | - | KBFNKLDD_02440 | -
Phospholipase A2 (phosphatidate, n-C18:0) (periplasm) | H2O + 1,2-dioctadecanoyl-sn-glycerol 3-phosphate -> 1-stearoyl-sn-glycero-3-phosphate(2-) + hydron + octadecanoate | periplasm | - | KBFNKLDD_04354 | -
Phospholipase A1 (phosphatidate, n-C18:0) (periplasm) | H2O + 1,2-dioctadecanoyl-sn-glycerol 3-phosphate -> 2-octadecanoyl-sn-glycerol 3-phosphate + octadecanoate | periplasm | - | KBFNKLDD_04354 | -
Phospholipase A1 (phosphatidylglycerol, n-C18:0) (periplasm) | H2O + Phosphatidylglycerol (dioctadecanoyl, n-C18:0) -> 2-Acyl-sn-glycero-3-phosphoglycerol (n-C18:0) + hydron + octadecanoate | periplasm | - | KBFNKLDD_04354 | -